# Thiamine metabolism - Rickettsia rickettsii R
KEGG pathway rrr00730
Organism: Rickettsia rickettsii R (Prokaryotes > Bacteria > Alphaproteobacteria > Rickettsia)
Genes are placed on KEGG's reference pathway by orthology. The organism may not use every step.
Class: Metabolism > Metabolism of cofactors and vitamins

Reactions:
* Thiamin diphosphate => Thiamin triphosphate. Thiamin diphosphate + ADP <=> Thiamin triphosphate + AMP (R11319, EC 2.7.4.3). Catalysed by adenylate kinase: RRR_05100.
* [Enzyme]-cysteine + L-Cysteine => [Enzyme]-S-sulfanylcysteine. [Enzyme]-cysteine + L-Cysteine <=> [Enzyme]-S-sulfanylcysteine + L-Alanine (R07460, EC 2.8.1.7). Catalysed by cysteine desulfurase: RRR_03900, RRR_03905.
